AGORA2 Enterococcus faecalis ATCC 10100: Transport, extracellular (part 2 of 2)
Organism: Enterococcus faecalis ATCC 10100
178 reactions and 203 genes.

83. Glycyl-L-proline transport via ABC system (GLYPROabc)
   ATP [cytosol] + Glycylproline [extracellular space] + Water [cytosol] → ADP [cytosol] + Glycylproline [cytosol] + proton [cytosol] + hydrogenphosphate [cytosol]
   Genes: (WOW_RS07690 or WOW_RS17210) or (WOW_RS07680 or WOW_RS17200) or (WOW_RS07685 or WOW_RS17215) or (WOW_RS07665 or WOW_RS06045 or WOW_RS06050 or WOW_RS10720 or WOW_RS12070 or WOW_RS17195 or WOW_RS15440 or WOW_RS16925 or WOW_RS07215 or WOW_RS17115 or WOW_RS03955 or WOW_RS08820)

84. Glycyl-L-tyrosine transport via ABC system (GLYTYRabc)
   ATP [cytosol] + Glycyl-L-tyrosine [extracellular space] + Water [cytosol] → ADP [cytosol] + Glycyl-L-tyrosine [cytosol] + proton [cytosol] + hydrogenphosphate [cytosol]
   Genes: (WOW_RS07690 or WOW_RS17210) or (WOW_RS07680 or WOW_RS17200) or (WOW_RS07685 or WOW_RS17215) or (WOW_RS10720 or WOW_RS06050 or WOW_RS12070 or WOW_RS17195 or WOW_RS15440 or WOW_RS07665 or WOW_RS06045 or WOW_RS07215 or WOW_RS03955 or WOW_RS17115 or WOW_RS08820 or WOW_RS16925)

85. Glycine Reversible Transport via Proton Symport (GLYt2r)
   Glycine [extracellular space] + proton [extracellular space] ⇌ Glycine [cytosol] + proton [cytosol]
   Genes: 1169312.3.1106_7.peg

86. guanine transport in via proton symport (GUAt2)
   Guanine [extracellular space] + proton [extracellular space] → Guanine [cytosol] + proton [cytosol]

87. H2O Transport via Diffusion (H2Ot)
   Water [extracellular space] ⇌ Water [cytosol]

88. Heme transport via ABC system (HEMEti), EC 3.6.3.41
   ATP [cytosol] + Water [cytosol] + Protoheme [extracellular space] → ADP [cytosol] + proton [cytosol] + Protoheme [cytosol] + hydrogenphosphate [cytosol]

89. Mercury (Hg+2) ABC transporter (HG2abc)
   ATP [cytosol] + Water [cytosol] + Hg2+ [cytosol] → ADP [cytosol] + proton [cytosol] + Hg2+ [extracellular space] + hydrogenphosphate [cytosol]
   Genes: WOW_RS07515 or WOW_RS14960 or WOW_RS10515 or WOW_RS13985 or WOW_RS06980

90. L-histidine reversible transport via proton symport (HISt2r)
   proton [extracellular space] + L-histidine [extracellular space] ⇌ proton [cytosol] + L-histidine [cytosol]

91. Hydroxymethylpyrimidine transport via ABC (HMPyrABC)
   4-Amino-5-hydroxymethyl-2-methylpyrimidine [extracellular space] + ATP [cytosol] + Water [cytosol] → 4-Amino-5-hydroxymethyl-2-methylpyrimidine [cytosol] + ADP [cytosol] + proton [cytosol] + hydrogenphosphate [cytosol]
   Genes: 1169312.3.2419_26.peg

92. Hypoxanthine Transport (HYXNt)
   Hypoxanthine [extracellular space] ⇌ Hypoxanthine [cytosol]
   Genes: WOW_RS08630 or WOW_RS16495

93. L-isoleucine reversible transport via proton symport (ILEt2r)
   proton [extracellular space] + L-isoleucine [extracellular space] ⇌ proton [cytosol] + L-isoleucine [cytosol]
   Genes: WOW_RS04625

94. Transport of L-Isoleucine  via Sodium Symport (ILEt4)
   L-isoleucine [extracellular space] + Sodium [extracellular space] → L-isoleucine [cytosol] + Sodium [cytosol]
   Genes: 1169312.3.238_27.peg

95. Lactulose transport via proton symport (LACTLt)
   proton [extracellular space] + Lactulose [extracellular space] ⇌ proton [cytosol] + Lactulose [cytosol]

96. Lactose transport via PEP:Pyr PTS (LACpts), EC 2.8.3.1
   Lactose [extracellular space] + Phosphoenolpyruvate [cytosol] → Lactose 6-phosphate [cytosol] + Pyruvate [cytosol]
   Genes: WOW_RS05700 or WOW_RS05695 or WOW_RS05700

97. L-leucine reversible transport via proton symport (LEUt2r)
   proton [extracellular space] + L-leucine [extracellular space] ⇌ proton [cytosol] + L-leucine [cytosol]
   Genes: WOW_RS04625

98. Transport of L-Leucine via Sodium Symport (LEUt4)
   L-leucine [extracellular space] + Sodium [extracellular space] → L-leucine [cytosol] + Sodium [cytosol]
   Genes: 1169312.3.238_27.peg

99. L-lysine reversible transport via proton symport (LYSt2r)
   proton [extracellular space] + L-lysine [extracellular space] ⇌ proton [cytosol] + L-lysine [cytosol]
   Genes: 1169312.3.241_25.peg or 1169312.3.242_27.peg

100. L-Lactate Reversible Transport via Proton Symport (L_LACt2r)
   proton [extracellular space] + L-lactate [extracellular space] ⇌ proton [cytosol] + L-lactate [cytosol]

101. maltohexaose transport via ABC system (MALTHXabc)
   ATP [cytosol] + Water [cytosol] + Maltohexaose [extracellular space] → ADP [cytosol] + proton [cytosol] + Maltohexaose [cytosol] + hydrogenphosphate [cytosol]
   Genes: WOW_RS10240 or WOW_RS10235 or WOW_RS10245

102. Maltotriose transport via ABC system (MALTTRabc), EC 3.6.3
   ATP [cytosol] + Water [cytosol] + maltotriose [extracellular space] → ADP [cytosol] + proton [cytosol] + maltotriose [cytosol] + hydrogenphosphate [cytosol]
   Genes: WOW_RS10235 and unknown gene and WOW_RS10240 and WOW_RS10245

103. maltose transport via ABC system (MALTabc), EC 3.6.3.19
   ATP [cytosol] + Water [cytosol] + Maltose [extracellular space] → ADP [cytosol] + proton [cytosol] + Maltose [cytosol] + hydrogenphosphate [cytosol]
   Genes: (WOW_RS13595 and WOW_RS13600 and WOW_RS13590) or WOW_RS07820 or (WOW_RS10245 and WOW_RS10240 and WOW_RS10235)

104. maltose transport via PEP:Pyr PTS (MALTpts)
   Maltose [extracellular space] + Phosphoenolpyruvate [cytosol] → Maltose 6-phosphate [cytosol] + Pyruvate [cytosol]
   Genes: (WOW_RS07915 or WOW_RS03800) and unknown gene and WOW_RS06755 and (WOW_RS03800 or WOW_RS07915)

105. L-malate reversible transport via proton symport (MALt2r)
   proton [extracellular space] + L-malate [extracellular space] ⇌ proton [cytosol] + L-malate [cytosol]

106. mannose transport via ABC transporter (MANabc)
   ATP [cytosol] + Water [cytosol] + D-Mannose [extracellular space] → ADP [cytosol] + proton [cytosol] + D-Mannose [cytosol] + hydrogenphosphate [cytosol]

107. D-mannose transport via PEP:Pyr PTS (MANpts)
   D-Mannose [extracellular space] + Phosphoenolpyruvate [cytosol] → D-Mannose 6-phosphate [cytosol] + Pyruvate [cytosol]
   Genes: (WOW_RS03770 or WOW_RS16870 or WOW_RS12605 or WOW_RS17710) or ((WOW_RS03760 or WOW_RS12620 or WOW_RS16890) and WOW_RS06755 and unknown gene and (WOW_RS03760 or WOW_RS12615 or WOW_RS03755 or WOW_RS0103100 or WOW_RS16880 or WOW_RS05435) and (WOW_RS03765 or WOW_RS16875 or WOW_RS17705 or WOW_RS12610))

108. L-methionyl-L-alanine transport via ABC system (METALAabc)
   ATP [cytosol] + Water [cytosol] + L-methionyl-L-alanine [extracellular space] → ADP [cytosol] + proton [cytosol] + L-methionyl-L-alanine [cytosol] + hydrogenphosphate [cytosol]
   Genes: (WOW_RS17210 or WOW_RS07690) or (WOW_RS17200 or WOW_RS07680) or (WOW_RS17215 or WOW_RS07685) or (WOW_RS07215 or WOW_RS08820 or WOW_RS03955 or WOW_RS17115 or WOW_RS16925 or WOW_RS10720 or WOW_RS06050 or WOW_RS15440 or WOW_RS12070 or WOW_RS17195 or WOW_RS07665 or WOW_RS06045)

109. D-methionine transport via ABC system (METDabc)
   ATP [cytosol] + Water [cytosol] + D-Methionine [extracellular space] → ADP [cytosol] + proton [cytosol] + D-Methionine [cytosol] + hydrogenphosphate [cytosol]
   Genes: (WOW_RS13210 or WOW_RS14535) and unknown gene and (WOW_RS17635 or WP_002362228.1 or WOW_RS14530 or WOW_RS13205)

110. L-methionine S-oxide transport via ABC system (METSOX1abc)
   ATP [cytosol] + Water [cytosol] + L-Methionine Sulfoxide [extracellular space] → ADP [cytosol] + proton [cytosol] + L-Methionine Sulfoxide [cytosol] + hydrogenphosphate [cytosol]
   Genes: (WOW_RS17635 or WP_002362228.1 or WOW_RS14530 or WOW_RS13205) and unknown gene and (WOW_RS14535 or WOW_RS13210)

111. L-methionine R-oxide transport via ABC system (METSOX2abc)
   ATP [cytosol] + Water [cytosol] + L-methionine-R-sulfoxide [extracellular space] → ADP [cytosol] + proton [cytosol] + L-methionine-R-sulfoxide [cytosol] + hydrogenphosphate [cytosol]
   Genes: unknown gene and (WOW_RS17635 or WP_002362228.1 or WOW_RS14530 or WOW_RS13205) and (WOW_RS13210 or WOW_RS14535)

112. L-methionine transport via ABC system (METabc)
   ATP [cytosol] + Water [cytosol] + L-methionine [extracellular space] → ADP [cytosol] + proton [cytosol] + L-methionine [cytosol] + hydrogenphosphate [cytosol]
   Genes: 1169312.3.1103_23.peg or 1169312.3.1929_25.peg or 1169312.3.1931_23.peg or 1169312.3.1938_28.peg or 1169312.3.1939_27.peg or 1169312.3.1940_26.peg or 1169312.3.2198_25.peg or 1169312.3.2810_25.peg or 1169312.3.2812_23.peg

113. Menaquinone Secretion/ Uptake (Menaquinone 8) (MK8t)
   Menaquinone 8 [cytosol] ⇌ Menaquinone 8 [extracellular space]

114. mannitol transport via PEP:Pyr PTS (MNLpts)
   D-Mannitol [extracellular space] + Phosphoenolpyruvate [cytosol] → D-Mannitol 1-phosphate [cytosol] + Pyruvate [cytosol]
   Genes: WOW_RS06755 and unknown gene and (WOW_RS05205 or WOW_RS05220) and (WOW_RS05215 or WOW_RS05195) and (WOW_RS05195 or WOW_RS05215)

115. manganese transport via ABC system (MNabc), EC 3.6.3.35
   ATP [cytosol] + Water [cytosol] + Mn2+ [extracellular space] → ADP [cytosol] + proton [cytosol] + Mn2+ [cytosol] + hydrogenphosphate [cytosol]
   Genes: (WOW_RS13175 or WOW_RS06055) and (WOW_RS06065 or WOW_RS13185) and unknown gene and (WOW_RS06060 or WOW_RS13180)

116. manganese transport in via proton symport (MNt2)
   proton [extracellular space] + Mn2+ [extracellular space] → proton [cytosol] + Mn2+ [cytosol]
   Genes: WOW_RS08805 or WOW_RS12375

117. Menaquinone 7 secretion (MQN7te)
   Menaquinone 7 [cytosol] → Menaquinone 7 [extracellular space]

118. Transport of Thf, Extracellular (MTHFTe)
   5-Methyltetrahydrofolate [cytosol] → 5-Methyltetrahydrofolate [extracellular space]

119. Nicotinic acid transport in via ABC transporter (NACabc)
   ATP [cytosol] + Water [cytosol] + Nicotinate [extracellular space] → ADP [cytosol] + proton [cytosol] + Nicotinate [cytosol] + hydrogenphosphate [cytosol]
   Genes: 1169312.3.885.peg

120. Sodium Proton Antiporter (H:Na Is 1:1) (NAt3_1)
   proton [extracellular space] + Sodium [cytosol] ⇌ proton [cytosol] + Sodium [extracellular space]
   Genes: (WOW_RS11035 or WOW_RS04935) or ((WOW_RS04935 or WOW_RS11035) and (WP_002363118.1 or WP_002393698.1))

121. Transport of Ammonium ion (NH4tb), EC 3.2.1.18
   Ammonium [extracellular space] ⇌ Ammonium [cytosol]

122. NMN permease (NMNP)
   NMN [extracellular space] → NMN [cytosol]
   Genes: 1169312.3.696_8.peg

123. O2 transport in via diffusion (O2t5i)
   O2 [extracellular space] → O2 [cytosol]

124. Octadecanoate transport via proton symport (OCDCAt2)
   proton [extracellular space] + octadecanoate (n-C18:0) [extracellular space] → proton [cytosol] + octadecanoate (n-C18:0) [cytosol]

125. Lead (Pb+2) ABC transporter (PBt)
   ATP [cytosol] + Water [cytosol] + Lead [cytosol] → ADP [cytosol] + proton [cytosol] + Lead [extracellular space] + hydrogenphosphate [cytosol]
   Genes: WOW_RS10515 or WOW_RS14960 or WOW_RS07515 or WOW_RS06980 or WOW_RS13985

126. phosphate transport via ABC system (PIabc), EC 3.6.3.27
   ATP [cytosol] + Water [cytosol] + hydrogenphosphate [extracellular space] → ADP [cytosol] + proton [cytosol] + 2 hydrogenphosphate [cytosol]
   Genes: WOW_RS11910 and (WOW_RS11905 or WOW_RS11900) and (WOW_RS11920 or WOW_RS11645) and WOW_RS11915

127. Transport of Orthophosphate (PIt6b), EC 3.2.1.18
   proton [extracellular space] + hydrogenphosphate [extracellular space] ⇌ proton [cytosol] + hydrogenphosphate [cytosol]
   Genes: WOW_RS14320

128. Pantothenate transport via ECF transporter (PNTOabc)
   ATP [cytosol] + Water [cytosol] + (R)-Pantothenate [extracellular space] → ADP [cytosol] + proton [cytosol] + hydrogenphosphate [cytosol] + (R)-Pantothenate [cytosol]

129. Diphosphate export via proton symport (PPIt2e)
   proton [cytosol] + Diphosphate [cytosol] → proton [extracellular space] + Diphosphate [extracellular space]
   Genes: WOW_RS14320

130. L-proline transport via ABC system (PROabc)
   ATP [cytosol] + Water [cytosol] + L-proline [extracellular space] → ADP [cytosol] + proton [cytosol] + hydrogenphosphate [cytosol] + L-proline [cytosol]
   Genes: WOW_RS06480 or WOW_RS06485

131. Putrescine-ABC transport (PTRCabc), EC 3.6.3.31
   ATP [cytosol] + Water [cytosol] + Putrescine [extracellular space] → ADP [cytosol] + proton [cytosol] + hydrogenphosphate [cytosol] + Putrescine [cytosol]
   Genes: unknown gene and (WOW_RS09565 or WOW_RS15085) and (WOW_RS15080 or WOW_RS09555) and (WOW_RS09570 or WOW_RS15070) and unknown genes and (WOW_RS15075 or WOW_RS09560)

132. Pyridoxamine transport via ECF transporter (PYDAMabc)
   ATP [cytosol] + Water [cytosol] + Pyridoxamine [extracellular space] → ADP [cytosol] + proton [cytosol] + hydrogenphosphate [cytosol] + Pyridoxamine [cytosol]

133. Pyridoxine transport via ECF transporter (PYDXNabc)
   ATP [cytosol] + Water [cytosol] + Pyridoxine [extracellular space] → ADP [cytosol] + proton [cytosol] + hydrogenphosphate [cytosol] + Pyridoxine [cytosol]

134. Pyridoxal transport via ECF transporter (PYDXabc)
   ATP [cytosol] + Water [cytosol] + Pyridoxal [extracellular space] → ADP [cytosol] + proton [cytosol] + hydrogenphosphate [cytosol] + Pyridoxal [cytosol]

135. Ubiquinone-8 uptake via ABC transporter (Q8abc)
   ATP [cytosol] + Water [cytosol] + Ubiquinone-8 [extracellular space] → ADP [cytosol] + proton [cytosol] + hydrogenphosphate [cytosol] + Ubiquinone-8 [cytosol]

136. beta-glucuronidase reaction product export R406 (R406te)
   R406 [cytosol] → R406 [extracellular space]

137. R788 (Fostamatinib) transport in via proton symport (R788t2)
   proton [extracellular space] + R788 (Fostamatinib) [extracellular space] → proton [cytosol] + R788 (Fostamatinib) [cytosol]

138. riboflavin transport in via proton symport reversible (RIBFLVt2r)
   proton [extracellular space] + Riboflavin [extracellular space] ⇌ proton [cytosol] + Riboflavin [cytosol]
   Genes: WOW_RS10875

139. Riboflavin Transport (ATP Dependent) (RIBFLVt3)
   ATP [cytosol] + Water [cytosol] + Riboflavin [extracellular space] → ADP [cytosol] + proton [cytosol] + hydrogenphosphate [cytosol] + Riboflavin [cytosol]
   Genes: 1169312.3.1475.peg

140. salicin transport via PEP:Pyr PTS (SALCpts)
   Phosphoenolpyruvate [cytosol] + Salicin [extracellular space] → Pyruvate [cytosol] + Salicin 6-phosphate [cytosol]
   Genes: (WOW_RS04815 or WOW_RS14840 or WOW_RS11185) and (WOW_RS14840 or WOW_RS04815 or WOW_RS11185) and WOW_RS06755 and unknown gene and (WOW_RS14840 or WOW_RS04815 or WOW_RS11185)

141. D sorbitol transport via PEPPyr PTS (SBTpts)
   Phosphoenolpyruvate [cytosol] + D-glucitol [extracellular space] → Pyruvate [cytosol] + D-Sorbitol 6-phosphate [cytosol]
   Genes: WOW_RS03535 and WOW_RS06755 and unknown gene and WOW_RS03530 and WOW_RS03540

142. L-serine reversible transport via proton symport (SERt2r)
   proton [extracellular space] + L-serine [extracellular space] ⇌ proton [cytosol] + L-serine [cytosol]

143. sulfate transport in via proton symport (SO4t2)
   proton [extracellular space] + sulfate [extracellular space] ⇌ proton [cytosol] + sulfate [cytosol]
   Genes: WP_002355804.1 or WOW_RS07735 or WOW_RS16725

144. spermidine transport via ABC system (SPMDabc), EC 3.6.3.31
   ATP [cytosol] + Water [cytosol] + Spermidine [extracellular space] → ADP [cytosol] + proton [cytosol] + hydrogenphosphate [cytosol] + Spermidine [cytosol]
   Genes: unknown gene and (WOW_RS09560 or WOW_RS15075) and unknown gene and (WOW_RS15085 or WOW_RS09565) and (WOW_RS15070 or WOW_RS09570) and (WOW_RS09555 or WOW_RS15080) and unknown gene

145. succinate transport via proton symport (SUCCt2r)
   proton [extracellular space] + Succinate [extracellular space] ⇌ proton [cytosol] + Succinate [cytosol]

146. sucrose transport via PEP:Pyr PTS (SUCpts), EC 2.7.1.69
   Phosphoenolpyruvate [cytosol] + Sucrose [extracellular space] → Pyruvate [cytosol] + Sucrose 6-phosphate [cytosol]
   Genes: (WOW_RS05910 or WOW_RS14285 or WOW_RS11155) and (WOW_RS11155 or WOW_RS14285 or WOW_RS05910) and unknown gene and WOW_RS06755

147. Tetrahydrofolate secretion (THFte)
   5,6,7,8-Tetrahydrofolate [cytosol] → 5,6,7,8-Tetrahydrofolate [extracellular space]

148. thiamine transport via ABC system (THMabc)
   ATP [cytosol] + Water [cytosol] + Thiamin [extracellular space] → ADP [cytosol] + proton [cytosol] + hydrogenphosphate [cytosol] + Thiamin [cytosol]
   Genes: 1169312.3.2680.peg

149. Thiamine Transport in via Proton Antiport (THMt3)
   proton [cytosol] + Thiamin [extracellular space] ⇌ proton [extracellular space] + Thiamin [cytosol]
   Genes: WOW_RS17945

150. L-threonine reversible transport via proton symport (THRt2r)
   proton [extracellular space] + L-threonine [extracellular space] ⇌ proton [cytosol] + L-threonine [cytosol]

151. Trimethylamine N-oxide transport via proton symport, reversible (TMAOt2r)
   proton [extracellular space] + Trimethylamine N-oxide [extracellular space] ⇌ proton [cytosol] + Trimethylamine N-oxide [cytosol]

152. Trimethylamine transport via proton symport, reversible (TMAt2r)
   proton [extracellular space] + trimethylamine [extracellular space] ⇌ proton [cytosol] + trimethylamine [cytosol]

153. trehalose transport via PEP:Pyr PTS (TREpts), EC 2.7.1.69
   Phosphoenolpyruvate [cytosol] + Trehalose [extracellular space] → Pyruvate [cytosol] + alpha,alpha-Trehalose 6-phosphate [cytosol]
   Genes: WOW_RS06755 and unknown gene and WOW_RS13550 and WOW_RS13550

154. L-tryptophan reversible transport via proton symport (TRPt2r)
   proton [extracellular space] + L-tryptophan [extracellular space] ⇌ proton [cytosol] + L-tryptophan [cytosol]

155. Tyramine transport in via proton symport reversible (TYMt2r)
   proton [extracellular space] + Tyramine [extracellular space] ⇌ proton [cytosol] + Tyramine [cytosol]

156. L-tyrosine reversible transport via proton symport (TYRt2r)
   proton [extracellular space] + L-tyrosine [extracellular space] ⇌ proton [cytosol] + L-tyrosine [cytosol]
   Genes: 1169312.3.569.peg

157. uracil transport in via proton symport (URAt2)
   proton [extracellular space] + uracil [extracellular space] → proton [cytosol] + uracil [cytosol]
   Genes: WOW_RS17945 or (WOW_RS11720 or WP_002357410.1)

158. L-valine reversible transport via proton symport (VALt2r)
   proton [extracellular space] + L-valine [extracellular space] ⇌ proton [cytosol] + L-valine [cytosol]
   Genes: WOW_RS04625

159. L-Valine Transport in via Sodium Symport (VALt4)
   Sodium [extracellular space] + L-valine [extracellular space] → Sodium [cytosol] + L-valine [cytosol]
   Genes: 1169312.3.238_27.peg

160. xanthine transport in via proton symport (XANt2)
   proton [extracellular space] + Xanthine [extracellular space] → proton [cytosol] + Xanthine [cytosol]
   Genes: 1169312.3.2047.peg

161. zinc transport via ABC system (ZNabc), EC 3.6.3.5
   ATP [cytosol] + Water [cytosol] + Zinc [extracellular space] → ADP [cytosol] + proton [cytosol] + hydrogenphosphate [cytosol] + Zinc [cytosol]
   Genes: WOW_RS03935 and (WOW_RS07100 or WOW_RS03930) and WOW_RS03925

162. Major Facilitator (Mfs) Tcdb:2.A.18.6.3 (r1144)
   L-glutamate [extracellular space] + Sodium [extracellular space] → L-glutamate [cytosol] + Sodium [cytosol]
   Genes: WOW_RS05105

163. Major Facilitator(MFS) TCDB:2.A.1.14.6 (r2137)
   Chloride [extracellular space] ⇌ Chloride [cytosol]

164. 7-Aminoclonazepam transport, reversible, hypothetical reaction (t7ACZP)
   7-Aminoclonazepam [extracellular space] ⇌ 7-Aminoclonazepam [cytosol]

165. 7-Amino Nitrozepam transport, reversible, hypothetical reaction (tANZP)
   7-Amino Nitrozepam [extracellular space] ⇌ 7-Amino Nitrozepam [cytosol]

166. Chloramphenicol transport, reversible, hypothetical reaction (tCAP)
   Chloramphenicol [extracellular space] ⇌ Chloramphenicol [cytosol]

167. Clonazepam transport, reversible, hypothetical reaction (tCZP)
   Clonazepam [extracellular space] ⇌ Clonazepam [cytosol]

168. Nitrosochloramphenicol transport, reversible, hypothetical reaction (tNCAP)
   Nitrosochloramphenicol [extracellular space] ⇌ Nitrosochloramphenicol [cytosol]

169. Nitrazepam transport, reversible, hypothetical reaction (tNZP)
   Nitrazepam, Benzalin, Neozepam [extracellular space] ⇌ Nitrazepam, Benzalin, Neozepam [cytosol]

170. Copper transport via ABC system (Cuabc), EC 3.6.3.4
   ATP [cytosol] + Cu2+ [extracellular space] + Water [cytosol] → ADP [cytosol] + Cu2+ [cytosol] + proton [cytosol] + hydrogenphosphate [cytosol]
   Genes: WOW_RS10515 or WOW_RS14960 or WP_002364734.1 or WOW_RS07515 or WOW_RS04945 or WOW_RS06980 or WOW_RS13985

171. Copper export via ATPase (Cut1), EC 3.6.3, 3.6.3.4
   ATP [cytosol] + Cu2+ [cytosol] + Water [cytosol] → ADP [cytosol] + Cu2+ [extracellular space] + proton [cytosol] + hydrogenphosphate [cytosol]
   Genes: WOW_RS13985 or WOW_RS06980 or WOW_RS04945 or WOW_RS07515 or WP_002364734.1 or WOW_RS14960 or WOW_RS10515

172. potassium transport via uniport reversible (facilitated diffusion) (Kt1r)
   potassium [extracellular space] ⇌ potassium [cytosol]

173. potassium proton antiporter irreversible (Kt3)
   proton [extracellular space] + potassium [cytosol] → proton [cytosol] + potassium [extracellular space]
   Genes: WOW_RS04930 or WOW_RS16095

174. ammonium transport out via K+ antiport (NH4t4)
   potassium [cytosol] + Ammonium [extracellular space] → potassium [extracellular space] + Ammonium [cytosol]
   Genes: WOW_RS05900

175. magnesium transport via ABC system (MG2abc), EC 3.6.3.2
   ATP [cytosol] + Water [cytosol] + magnesium [extracellular space] → ADP [cytosol] + proton [cytosol] + magnesium [cytosol] + hydrogenphosphate [cytosol]

176. magnesium transport in/out via permease (no H+) (MGt5)
   magnesium [cytosol] ⇌ magnesium [extracellular space]
   Genes: WOW_RS08360

177. D-ribose transport out via ABC system (RIBABCte)
   ATP [cytosol] + Water [cytosol] + D-ribose [cytosol] → ADP [cytosol] + proton [cytosol] + hydrogenphosphate [cytosol] + D-ribose [extracellular space]
   Genes: unknown genes and WOW_RS16520

178. D-ribose transport via ABC system (RIBabc), EC 3.6.3.17
   ATP [cytosol] + Water [cytosol] + D-ribose [extracellular space] → ADP [cytosol] + proton [cytosol] + hydrogenphosphate [cytosol] + D-ribose [cytosol]
   Genes: unknown genes and WOW_RS16520) or WOW_RS16515